EMBL GEMs Grimontia hollisae ATCC 33564: Pentose phosphate pathway
Organism: Grimontia hollisae ATCC 33564
13 reactions and 11 genes.
The model file names no subsystems; reactions are grouped by the subsystem or pathway that their identifiers have in BiGG, VMH, KEGG or MetaCyc, so a group may be only a fragment of its pathway.

1. Beta-D-Glucose-6-phosphate NADP+ 1-oxoreductase (G6PBDH), EC 1.1.1.49
   NADP+ + Beta D glucose 6 phosphate => 6-phospho-D-glucono-1,5-lactone + H+ + NADPH  (cytosol)
   Genes: zwf [WP_005503117_1]

2. Glucose 6-phosphate dehydrogenase (G6PDH2r), EC 1.1.1.49
   D-Glucose 6-phosphate + NADP+ <=> 6-phospho-D-glucono-1,5-lactone + H+ + NADPH  (cytosol)
   Genes: zwf [WP_005503117_1]

3. 6-phosphogluconolactonase (PGL), EC 3.1.1.31
   6-phospho-D-glucono-1,5-lactone + H2O => 6-Phospho-D-gluconate + H+  (cytosol)
   Genes: pgl [WP_005503119_1]

4. 6-phosphogluconate dehydratase (EDD), EC 4.2.1.12
   6-Phospho-D-gluconate => 2-Dehydro-3-deoxy-D-gluconate 6-phosphate + H2O  (cytosol)
   Genes: edd [WP_005501521_1]

5. 2-dehydro-3-deoxy-phosphogluconate aldolase (EDA), EC 4.1.2.55
   2-Dehydro-3-deoxy-D-gluconate 6-phosphate => Glyceraldehyde 3-phosphate + Pyruvate  (cytosol)
   Genes: AL542_RS08910 [WP_005501527_1]

6. Transaldolase (TALA), EC 2.2.1.2
   Glyceraldehyde 3-phosphate + Sedoheptulose 7-phosphate <=> D-Erythrose 4-phosphate + D-Fructose 6-phosphate  (cytosol)
   Genes: tal [WP_005502823_1]

7. Sedoheptulose 1,7-bisphosphate D-glyceraldehyde-3-phosphate-lyase (FBA3), EC 4.1.2.13
   Sedoheptulose 1,7-bisphosphate <=> Dihydroxyacetone phosphate + D-Erythrose 4-phosphate  (cytosol)
   Genes: fbaA [WP_005501961_1]

8. Transketolase (TKT2), EC 2.2.1.1
   D-Erythrose 4-phosphate + D-Xylulose 5-phosphate <=> D-Fructose 6-phosphate + Glyceraldehyde 3-phosphate  (cytosol)
   Genes: tkt [WP_005501966_1] or tkt [WP_005502829_1] or tkt [WP_005505375_1]

9. Transketolase (TKT1), EC 2.2.1.1
   Alpha-D-Ribose 5-phosphate + D-Xylulose 5-phosphate <=> Glyceraldehyde 3-phosphate + Sedoheptulose 7-phosphate  (cytosol)
   Genes: tkt [WP_005501966_1] or tkt [WP_005502829_1] or tkt [WP_005505375_1]

10. Phosphofructokinase (s7p) (PFK_3), EC 2.7.1.11
   ATP + Sedoheptulose 7-phosphate => ADP + H+ + Sedoheptulose 1,7-bisphosphate  (cytosol)
   Genes: pfkA [WP_005501449_1]

11. Phosphogluconate dehydrogenase (GND), EC 1.1.1.44
   6-Phospho-D-gluconate + NADP+ => CO2 + NADPH + D-Ribulose 5-phosphate  (cytosol)
   Genes: gnd [WP_005503125_1]

12. Ribulose 5-phosphate 3-epimerase (RPE), EC 5.1.3.1
   D-Ribulose 5-phosphate <=> D-Xylulose 5-phosphate  (cytosol)
   Genes: rpe [WP_005501352_1]

13. Ribose-5-phosphate isomerase (RPI), EC 5.3.1.6
   Alpha-D-Ribose 5-phosphate <=> D-Ribulose 5-phosphate  (cytosol)
   Genes: rpiA [WP_005501894_1]